BovataMiyake (maureencarey/paradigm): Starch and sucrose metabolism
Organism: an organism or community that the file does not name
3 reactions and 3 genes.
The model file names no subsystems; reactions are grouped by the subsystem or pathway that their identifiers have in BiGG, VMH, KEGG or MetaCyc, so a group may be only a fragment of its pathway.

- ATP + Beta-D-fructose => ADP + Beta-D-Fructose 6-phosphate + H+ in the cytosol. ATP:D-fructose 6-phosphotransferase (EC 2.7.1.4, 2.7.1.1), encoded by BOVATA_026350-t37_1-p1 or BOVATA_041300-t37_1-p1.
- ADPglucose + Glycerol 3-phosphate => ADP + 2-(beta-D-Glucosyl)-sn-glycerol 3-phosphate + H+ in the cytosol. Glucosylglycerol-phosphate synthase (EC 2.4.1.213), encoded by BOVATA_014320-t37_1-p1.
- Alpha-D-glucose 6 phosphate + UDPglucose => H+ + Alpha,alpha'-Trehalose 6-phosphate + UDP in the cytosol. UDPglucose:D-glucose-6-phosphate 1-alpha-D-glucosyltransferase (EC 2.4.1.15), encoded by BOVATA_014320-t37_1-p1.